Pathway: Tyrosine metabolism - Mesorhizobium ciceri CC1192
KEGG pathway mcic00350
Organism: Mesorhizobium ciceri CC1192 (Prokaryotes > Bacteria > Alphaproteobacteria > Mesorhizobium)
The steps and any description are KEGG's general ones. This genome's genes are matched to them by orthology.
Class: Metabolism > Amino acid metabolism

[Tyrosine degradation, tyrosine => homogentisate (module M00044, partly present)]
(1) L-Tyrosine <=> 3-(4-Hydroxyphenyl)pyruvate. L-Tyrosine + 2-Oxoglutarate <=> 3-(4-Hydroxyphenyl)pyruvate + L-Glutamate (R00734, EC 2.6.1.1, 2.6.1.9). Catalysed by aspartate aminotransferase: A4R28_14755, A4R28_15425, A4R28_17145; aspartate aminotransferase: A4R28_08030; histidinol-phosphate aminotransferase: A4R28_32015, A4R28_02865, A4R28_14305, A4R28_14635, A4R28_19030, A4R28_21975.
(2) 3-(4-Hydroxyphenyl)pyruvate => Homogentisate. 3-(4-Hydroxyphenyl)pyruvate + Oxygen <=> Homogentisate + CO2 (R02521, EC 1.13.11.27). Catalysed by 4-hydroxyphenylpyruvate dioxygenase: A4R28_04350.
(3) Homogentisate => 4-Maleylacetoacetate. Homogentisate + Oxygen <=> 4-Maleylacetoacetate (R02519, EC 1.13.11.5). Catalysed by homogentisate 1,2-dioxygenase: A4R28_04320.
(4) 4-Maleylacetoacetate <=> 4-Fumarylacetoacetate (R03181, EC 5.2.1.2). Catalysed by maleylacetoacetate isomerase: A4R28_09465.
(5) 4-Fumarylacetoacetate => Acetoacetate + Fumarate. Acetoacetate + Fumarate <=> 4-Fumarylacetoacetate + H2O (R01364, EC 3.7.1.2). Catalysed by fumarylacetoacetate (FAA) hydrolase: A4R28_04330.

[Further reactions]
  2-Hydroxy-5-carboxymethylmuconate semialdehyde <=> 5-Carboxymethyl-2-hydroxymuconate. 2-Hydroxy-5-carboxymethylmuconate semialdehyde + NAD+ + H2O <=> 5-Carboxymethyl-2-hydroxymuconate + NADH + H+ (R04418, EC 1.2.1.60). Catalysed by 5-carboxymethyl-2-hydroxymuconic-semialdehyde dehydrogenase: A4R28_25015.
  5-Carboxymethyl-2-hydroxymuconate <=> 5-Carboxy-2-oxohept-3-enedioate (R04379, EC 5.3.3.10). Catalysed by 5-carboxymethyl-2-hydroxymuconate isomerase: A4R28_25020.
  3,4-Dihydroxy-L-phenylalanine => Dopamine. 3,4-Dihydroxy-L-phenylalanine <=> Dopamine + CO2 (R02080, EC 4.1.1.28). Catalysed by aromatic-L-amino-acid/L-tryptophan decarboxylase: A4R28_06845, A4R28_24685, A4R28_04945.
  3,4-Dihydroxyphenylacetaldehyde => 3,4-Dihydroxyphenylacetate. 3,4-Dihydroxyphenylacetaldehyde + NAD+ + H2O <=> 3,4-Dihydroxyphenylacetate + NADH + H+ (R03300, EC 1.2.1.39). Catalysed by phenylacetaldehyde dehydrogenase: A4R28_30685.
  L-Tyrosine => Tyramine. L-Tyrosine <=> Tyramine + CO2 (R00736, EC 4.1.1.28). Catalysed by aromatic-L-amino-acid/L-tryptophan decarboxylase: A4R28_06845, A4R28_24685, A4R28_04945.
  Tyramine => 4-Hydroxyphenylacetaldehyde. Tyramine + H2O + Oxygen <=> 4-Hydroxyphenylacetaldehyde + Ammonia + Hydrogen peroxide (R02382, EC 1.4.3.4). Catalysed by monoamine oxidase: A4R28_19455, A4R28_23670.
  4-Hydroxyphenylacetaldehyde <=> 4-Hydroxyphenylacetate. 4-Hydroxyphenylacetaldehyde + NAD+ + H2O <=> 4-Hydroxyphenylacetate + NADH + H+ (R02695, EC 1.2.1.39). Catalysed by phenylacetaldehyde dehydrogenase: A4R28_30685.
  2,5-Dihydroxybenzoate => Maleylpyruvate. 2,5-Dihydroxybenzoate + Oxygen <=> Maleylpyruvate (R02656, EC 1.13.11.4). Catalysed by gentisate 1,2-dioxygenase: A4R28_16590.
  3-Fumarylpyruvate => Pyruvate + Fumarate. 3-Fumarylpyruvate + H2O <=> Fumarate + Pyruvate (R01085, EC 3.7.1.20). Catalysed by fumarylpyruvate hydrolase: A4R28_09460.
  4-Hydroxyphenylacetate => 3,4-Dihydroxyphenylacetate. 4-Hydroxyphenylacetate + Oxygen + NADH + H+ <=> 3,4-Dihydroxyphenylacetate + NAD+ + H2O (R02698, EC 1.14.14.9). Catalysed by 4-hydroxyphenylacetate 3-monooxygenase: A4R28_25035.
  2-Hydroxyhepta-2,4-dienedioate => 2,4-Dihydroxyhept-2-enedioate. 2-Hydroxyhepta-2,4-dienedioate + H2O <=> 2,4-Dihydroxyhept-2-enedioate (R06897, EC 4.2.1.-). Catalysed by 2-oxo-hept-3-ene-1,7-dioate hydratase: A4R28_25000.
  2,4-Dihydroxyhept-2-enedioate => Succinate semialdehyde. Succinate semialdehyde + Pyruvate <=> 2,4-Dihydroxyhept-2-enedioate (R01647, EC 4.1.2.52). Catalysed by 4-hydroxy-2-oxoheptanedioate aldolase: A4R28_05310, A4R28_14670.
  Succinate semialdehyde => Succinate. Succinate semialdehyde + NAD+ + H2O <=> Succinate + NADH + H+ (R00713, EC 1.2.1.16). Catalysed by succinate-semialdehyde dehydrogenase / glutarate-semialdehyde dehydrogenase: A4R28_00180, gabD (A4R28_09595), A4R28_21410, A4R28_21565.
  Succinate semialdehyde => Succinate. Succinate semialdehyde + NADP+ + H2O <=> Succinate + NADPH + H+ (R00714, EC 1.2.1.16, 1.2.1.79). Catalysed by succinate-semialdehyde dehydrogenase / glutarate-semialdehyde dehydrogenase: A4R28_00180, gabD, A4R28_21410, A4R28_21565.
  2-Oxohept-3-enedioate => 2,4-Dihydroxyhept-2-enedioate. 2-Oxohept-3-enedioate + H2O <=> 2,4-Dihydroxyhept-2-enedioate (R04132, EC 4.2.1.-). Catalysed by 2-oxo-hept-3-ene-1,7-dioate hydratase: A4R28_25000.
  Dopamine => 3,4-Dihydroxyphenylacetaldehyde. Dopamine + H2O + Oxygen <=> 3,4-Dihydroxyphenylacetaldehyde + Ammonia + Hydrogen peroxide (R04300, EC 1.4.3.4). Catalysed by monoamine oxidase: A4R28_19455, A4R28_23670.
  3-Methoxytyramine => 3-Methoxy-4-hydroxyphenylacetaldehyde. 3-Methoxytyramine + H2O + Oxygen <=> 3-Methoxy-4-hydroxyphenylacetaldehyde + Hydrogen peroxide + Ammonia (R04890, EC 1.4.3.4). Catalysed by monoamine oxidase: A4R28_19455, A4R28_23670.
  L-Noradrenaline => 3,4-Dihydroxymandelaldehyde. L-Noradrenaline + H2O + Oxygen <=> 3,4-Dihydroxymandelaldehyde + Ammonia + Hydrogen peroxide (R02532, EC 1.4.3.4). Catalysed by monoamine oxidase: A4R28_19455, A4R28_23670.
  L-Normetanephrine => 3-Methoxy-4-hydroxyphenylglycolaldehyde. L-Normetanephrine + H2O + Oxygen <=> 3-Methoxy-4-hydroxyphenylglycolaldehyde + Ammonia + Hydrogen peroxide (R04893, EC 1.4.3.4). Catalysed by monoamine oxidase: A4R28_19455, A4R28_23670.
  L-Adrenaline => 3,4-Dihydroxymandelaldehyde. L-Adrenaline + H2O + Oxygen <=> 3,4-Dihydroxymandelaldehyde + Methylamine + Hydrogen peroxide (R02919, EC 1.4.3.4). Catalysed by monoamine oxidase: A4R28_19455, A4R28_23670.
  L-Metanephrine => 3-Methoxy-4-hydroxyphenylglycolaldehyde. L-Metanephrine + H2O + Oxygen <=> 3-Methoxy-4-hydroxyphenylglycolaldehyde + Hydrogen peroxide + Methylamine (R04894, EC 1.4.3.4). Catalysed by monoamine oxidase: A4R28_19455, A4R28_23670.
  3-Hydroxyphenylacetate => 3,4-Dihydroxyphenylacetate. 3-Hydroxyphenylacetate + Oxygen + NADH + H+ <=> 3,4-Dihydroxyphenylacetate + NAD+ + H2O (R03299, EC 1.14.14.9). Catalysed by 4-hydroxyphenylacetate 3-monooxygenase: A4R28_25035.
  3,4-Dihydroxyphenylethyleneglycol <=> 3,4-Dihydroxymandelaldehyde. 3,4-Dihydroxyphenylethyleneglycol + NAD+ <=> 3,4-Dihydroxymandelaldehyde + NADH + H+ (R04880, EC 1.1.1.1). Catalysed by alcohol dehydrogenase: A4R28_09470; S-(hydroxymethyl)glutathione dehydrogenase / alcohol dehydrogenase: A4R28_06210, A4R28_16375.
